Glycolysis/gluconeogenesis in Veillonellaceae nov ERR2221308
Subsystem of AGORA2 Veillonellaceae nov ERR2221308, a genome-scale metabolic model of Veillonellaceae nov ERR2221308, version 2.01. It holds 24 reactions and 22 genes.

reaction | equation | compartment | EC | gene rule | PMID
ALCD2x: alcohol dehydrogenase (ethanol) | Ethanol + NAD+ <-> Acetaldehyde + H+ + NADH | cytosol | 1.1.1.1, 1.1.1.71 | ERR2221308.contigs.RAST.CDS.588 or ERR2221308.contigs.RAST.CDS.571 or ERR2221308.contigs.RAST.CDS.1014 | -
ALDD2x: Aldehyde Dehydrogenase (Acetaldehyde, NAD) | Acetaldehyde + H2O + NAD+ -> Acetate + 2 H+ + NADH | cytosol | 1.2.1.3, 1.2.1.5 | ERR2221308.contigs.RAST.CDS.764 | -
ACS: Acetyl Coenzyme A Synthetase | Acetate + ATP + CoA -> Acetyl-CoA + AMP + Diphosphate | cytosol | 6.2.1.1 | - | -
ENO: Enolase | D-Glycerate 2-phosphate <-> H2O + Phosphoenolpyruvate | cytosol | 4.2.1.11 | ERR2221308.contigs.RAST.CDS.2062 | -
PYK: Pyruvate Kinase | ADP + H+ + Phosphoenolpyruvate -> ATP + Pyruvate | cytosol | 2.7.1.40 | ERR2221308.contigs.RAST.CDS.2068 or ERR2221308.contigs.RAST.CDS.1189 | -
LDH_L: L-Lactate Dehydrogenase | L-lactate + NAD+ <-> H+ + NADH + Pyruvate | cytosol | 1.1.1.27 | ERR2221308.contigs.RAST.CDS.2145 | -
FRUK: fructose-1-phosphate kinase | ATP + D-Fructose 1-phosphate -> ADP + D-Fructose 1,6-bisphosphate + H+ | cytosol | 2.7.1.56 | ERR2221308.contigs.RAST.CDS.560 and unknown gene | -
FBA: Fructose-Bisphosphate Aldolase | D-Fructose 1,6-bisphosphate <-> Dihydroxyacetone phosphate + Glyceraldehyde 3-phosphate | cytosol | 4.1.2.13 | ERR2221308.contigs.RAST.CDS.880 | -
TPI: Triose-Phosphate Isomerase | Dihydroxyacetone phosphate <-> Glyceraldehyde 3-phosphate | cytosol | 5.3.1.1 | ERR2221308.contigs.RAST.CDS.2058 | -
GAPD: Glyceraldehyde-3-Phosphate Dehydrogenase | Glyceraldehyde 3-phosphate + NAD+ + phosphate <-> 3-Phospho-D-glyceroyl phosphate + H+ + NADH | cytosol | 1.2.1.12, 1.2.1.59 | ERR2221308.contigs.RAST.CDS.2056 | -
PGK: Phosphoglycerate Kinase | 3-Phospho-D-glycerate + ATP <-> 3-Phospho-D-glyceroyl phosphate + ADP | cytosol | 2.7.2.3 | ERR2221308.contigs.RAST.CDS.2057 | -
FBP: Fructose-Bisphosphatase | D-Fructose 1,6-bisphosphate + H2O -> D-Fructose 6-phosphate + phosphate | cytosol | 3.1.3.11 | ERR2221308.contigs.RAST.CDS.547 | -
G6PI3: beta-D-Glucose 6-phosphate ketol-isomerase | beta-D-glucose 6-phosphate <-> D-Fructose 6-phosphate | cytosol | 5.3.1.9 | ERR2221308.contigs.RAST.CDS.2447 | -
PFK: Phosphofructokinase | ATP + D-Fructose 6-phosphate -> ADP + D-Fructose 1,6-bisphosphate + H+ | cytosol | 2.7.1.11 | ERR2221308.contigs.RAST.CDS.74 or ERR2221308.contigs.RAST.CDS.56 | -
PGI: Glucose-6-Phosphate Isomerase | D-Glucose 6-phosphate <-> D-Fructose 6-phosphate | cytosol | 5.3.1.9 | ERR2221308.contigs.RAST.CDS.2447 | -
GLGC: glucose-1-phosphate adenylyltransferase | ATP + D-Glucose 1-phosphate + H+ -> ADP alpha-D-glucoside(2-) + Diphosphate | cytosol | 2.7.7.27 | ERR2221308.contigs.RAST.CDS.153 and ERR2221308.contigs.RAST.CDS.152 | -
HEX1: Hexokinase (D-Glucose:ATP) | ATP + D-glucose -> ADP + D-Glucose 6-phosphate + H+ | cytosol | 2.7.1.1, 2.7.1.2 | ERR2221308.contigs.RAST.CDS.2593 | -
G6PI: alpha-D-Glucose 6-phosphate ketol-isomerase | D-Glucose 6-phosphate <-> beta-D-glucose 6-phosphate | cytosol | 5.3.1.9 | ERR2221308.contigs.RAST.CDS.2447 | -
PGMT2: phosphoglucomutase | beta D-Glucose 1-phosphate <-> beta-D-glucose 6-phosphate | cytosol | 5.4.2.2 | ERR2221308.contigs.RAST.CDS.2223 | -
PGMT: Phosphoglucomutase | D-Glucose 1-phosphate <-> D-Glucose 6-phosphate | cytosol | 5.4.2.2, 5.4.2.5, 5.4.2.8 | - | -
HEXb: ATPD-glucose 6-phosphotransferase | ATP + beta D-glucose -> ADP + beta-D-glucose 6-phosphate + H+ | cytosol | 2.7.1.1 | ERR2221308.contigs.RAST.CDS.2593 | -
PFK_2: Phosphofructokinase | ATP + D-Tagatose 6-phosphate -> ADP + H+ + D-Tagatose 1,6-biphosphate | cytosol | 2.7.1.11 | (ERR2221308.contigs.RAST.CDS.560 and unknown gene) or (ERR2221308.contigs.RAST.CDS.56 or ERR2221308.contigs.RAST.CDS.74) | -
PGM: Phosphoglycerate Mutase | D-Glycerate 2-phosphate <-> 3-Phospho-D-glycerate | cytosol | 5.4.2.1, 5.4.2.11, 5.4.2.12 | ERR2221308.contigs.RAST.CDS.2059 | -
r0392: D-Glyceraldehyde:NAD+ Oxidoreductase Ec:1.2.1.3 | D-Glyceraldehyde + H2O + NAD+ <-> D-glycerate + 2 H+ + NADH | cytosol | 1.2.1.3 | ERR2221308.contigs.RAST.CDS.764 | -

Genes: ERR2221308.contigs.RAST.CDS.588, ERR2221308.contigs.RAST.CDS.571, ERR2221308.contigs.RAST.CDS.1014, ERR2221308.contigs.RAST.CDS.764, ERR2221308.contigs.RAST.CDS.2062, ERR2221308.contigs.RAST.CDS.880, ERR2221308.contigs.RAST.CDS.547, ERR2221308.contigs.RAST.CDS.560, ERR2221308.contigs.RAST.CDS.2447, ERR2221308.contigs.RAST.CDS.2056, ERR2221308.contigs.RAST.CDS.153, ERR2221308.contigs.RAST.CDS.152, ERR2221308.contigs.RAST.CDS.2593, ERR2221308.contigs.RAST.CDS.2145, ERR2221308.contigs.RAST.CDS.74, ERR2221308.contigs.RAST.CDS.56, ERR2221308.contigs.RAST.CDS.2057, ERR2221308.contigs.RAST.CDS.2059, ERR2221308.contigs.RAST.CDS.2223, ERR2221308.contigs.RAST.CDS.2068, ERR2221308.contigs.RAST.CDS.1189, ERR2221308.contigs.RAST.CDS.2058